Oxidative Phosphorylation in an organism or community that the file does not name
Subsystem of bin4.mdl (vicru93/Community-scale-metabolic-modelling-in-AD), a genome-scale metabolic model of an organism or community that the file does not name. It holds 3 reactions and 2 genes.
The model file names no subsystems; reactions are grouped by the subsystem or pathway that their identifiers have in BiGG, VMH, KEGG or MetaCyc, so a group may be only a fragment of its pathway.

1. NADH dehydrogenase (menaquinone-8 & 0 protons), EC 1.6.5.3
   NADH + H+ + Menaquinone 8 -> NAD + Menaquinol 8  (cytosol)
   Genes: bin4.fa_assembly.RAST.CDS.639 and bin4.fa_assembly.RAST.CDS.639_mRNA
   MetaNetX MNXR101863

2. quinone reductase, EC 1.6.5.3, 1.6.5.2
   NADH + H+ + 2-Demethylmenaquinone 8 -> NAD + 2-Demethylmenaquinol 8  (cytosol)
   Genes: bin4.fa_assembly.RAST.CDS.639 and bin4.fa_assembly.RAST.CDS.639_mRNA
   MetaNetX MNXR101876

3. NADH dehydrogenase (demethylmenaquinone-8 & 2.8 protons), EC 1.6.5.3
   NAD [cytosol] + 2.8 H+ [extracellular space] + 2-Demethylmenaquinol 8 [cytosol] -> NADH [cytosol] + 3.8 H+ [cytosol] + 2-Demethylmenaquinone 8 [cytosol]
   MetaNetX MNXR101875

Genes: bin4.fa_assembly.RAST.CDS.639, bin4.fa_assembly.RAST.CDS.639_mRNA